484882.0 (lanl/friendlyNets): Sulfur metabolism
Organism: Falsiroseomonas stagni
3 reactions and 4 genes.
The model file names no subsystems; reactions are grouped by the subsystem or pathway that their identifiers have in BiGG, VMH, KEGG or MetaCyc, so a group may be only a fragment of its pathway.

- HCN + H2S2O3 ⇌ Thiocyanate + H+ + Sulfite in the cytosol. thiosulfate:cyanide sulfurtranserase (EC 2.8.1.1), encoded by SFK42193.1.
- 3 H2O + 3 NADP + H2S ⇌ 3 NADPH + 3 H+ + Sulfite in the cytosol. hydrogen-sulfide:NADP+ oxidoreductase (EC 1.8.1.2, 1.8.2.2), encoded by SFK70807.1.
- 3-phosphoadenylylsulfate + trdrd → Adenosine 3-5-bisphosphate + H+ + Sulfite + trdox in the cytosol. adenosine 3',5'-bisphosphate,sulfite:oxidized-thioredoxin oxidoreductase (3'-phosphoadenosine-5'-phosphosulfate -forming) (EC 1.8.4.8), encoded by SFK54549.1 or SFK20113.1.

Genes: SFK42193.1, SFK54549.1, SFK20113.1, SFK70807.1